Arginine and proline metabolism in Escherichia coli DEC2E
Subsystem of AGORA2 Escherichia coli DEC2E, a genome-scale metabolic model of Escherichia coli DEC2E, version 2.01. It holds 42 reactions and 67 genes.

1. 1-Pyrroline-4-hydroxy-2-carboxylate aminohydrolase (decyclizing) (1P4H2CBXLAH), EC 3.5.4.22
   1-Pyrroline-4-hydroxy-2-carboxylate + H2O + H+ ⇌ 2,5-Dioxopentanoate + Ammonium  (cytosol)
   Genes: BD19_RS21705

2. 5-deoxyadenosine nuclosidase (5DOAN)
   5-Deoxyadenosine + H2O → 5-deoxyribose + Adenine  (cytosol)

3. Trans-aconitate methyltransferase (ACONMT), EC 2.1.1.144
   trans-Aconitate + S-Adenosyl-L-methionine → E-3-carboxy-2-pentenedioate 6-methyl ester + S-Adenosyl-L-homocysteine  (cytosol)
   Genes: WP_001286539.1 or BD19_RS16135

4. S-Adenosyl-L-methionine:[myelin-basic-protein]-arginine N-omega methyltransferase (MBPAOMT)
   S-Adenosyl-L-methionine + [Myeline basic protein] L-arginine ⇌ S-Adenosyl-L-homocysteine + H+ + [Myeline basic protein] N(omega)-methyl-L-arginine  (cytosol)
   Genes: WP_000095940.1

5. acetylornithine transaminase (ACOTA), EC 2.6.1.11
   N(2)-acetyl-L-ornithine + 2-Oxoglutarate ⇌ 2-acetamido-5-oxopentanoate + L-glutamate  (cytosol)
   Genes: 868142.3.4198_7.peg

6. glutamate 5-kinase (GLU5K), EC 2.7.2.11
   ATP + L-glutamate → ADP + L-Glutamate 5-phosphate  (cytosol)
   Genes: 868142.3.315.peg

7. Glutamate-5-semialdehyde dehydrogenase, reversible (G5SDr), EC 1.2.1.41
   L-Glutamate 5-phosphate + H+ + NADPH ⇌ L-Glutamate 5-semialdehyde + NADP+ + phosphate  (cytosol)
   Genes: 868142.3.316.peg

8. ornithine transacetylase (ORNTAC), EC 2.3.1.35
   N(2)-acetyl-L-ornithine + L-glutamate ⇌ N-acetyl-L-glutamate(2-) + Ornithine  (cytosol)
   Genes: 868142.3.4197_17.peg

9. acetylglutamate kinase (ACGK), EC 2.7.2.8
   N-acetyl-L-glutamate(2-) + ATP → N-acetyl-L-gamma-glutamyl phosphate(3-) + ADP  (cytosol)
   Genes: (BD19_RS02735 or WP_001339391.1) or (WP_001339391.1 or BD19_RS02735)

10. L-Arginine:glycine amidinotransferase (ARGAMDTR)
   4-Aminobutanoate + L-arginine ⇌ 4-Guanidinobutanoate + Ornithine  (cytosol)
   Genes: BD19_RS23525 or BD19_RS19500 or BD19_RS10940 or BD19_RS02795

11. 4-Guanidinobutanoate amidinohydrolase (4GBTAH)
   4-Guanidinobutanoate + H2O ⇌ 4-Aminobutanoate + Urea  (cytosol)
   Genes: BD19_RS21975 or WP_001299008.1

12. Adenosylmethionine Decarboxylase (ADMDC), EC 4.1.1.50
   S-Adenosyl-L-methionine + H+ → S-Adenosylmethioninamine + CO2  (cytosol)
   Genes: BD19_RS22985

13. allophanate hydrolase (ALPHNH), EC 3.5.1.54
   Allophanate + H2O + 3 H+ → 2 CO2 + 2 Ammonium  (cytosol)
   Genes: BD19_RS20470 and BD19_RS20475

14. amidase (AMID), EC 3.5.1.4
   4-Guanidinobutanamide + H2O → 4-Guanidinobutanoate + Ammonium  (cytosol)
   Genes: BD19_RS22380

15. amidase (AMID2), EC 3.5.1.4
   H2O + 2-Phenylacetamide → Ammonium + phenylacetate  (cytosol)
   Genes: BD19_RS22380

16. amidase (AMID4), EC 3.5.1.4
   Acetamide + H2O → Acetate + Ammonium  (cytosol)
   Genes: BD19_RS22380

17. amidase (AMID5), EC 3.5.1.4
   Acrylamide + H2O → acrylate + Ammonium  (cytosol)
   Genes: BD19_RS22380

18. arginine decarboxylase (ARGDC), EC 4.1.1.19
   L-arginine + H+ → agmatinium(2+) + CO2  (cytosol)
   Genes: BD19_RS01615 or BD19_RS08665 or (BD19_RS13765 or WP_000978629.1 or WP_001295380.1 or WP_000671170.1)

19. Arginine racemase (ARGR)
   L-arginine ⇌ D-arginine  (cytosol)
   Genes: BD19_RS03375 or BD19_RS11450

20. Arginine succinyltransferase (AST), EC 2.3.1.109
   L-arginine + Succinyl-CoA → CoA + H+ + N2-Succinyl-L-arginine  (cytosol)
   Genes: WP_000989436.1 or BD19_RS14985

21. Succinylarginine dihydrolase (SADH), EC 2.6.1.69
   2 H2O + 2 H+ + N2-Succinyl-L-arginine → CO2 + 2 Ammonium + N2-Succinyl-L-ornithine  (cytosol)
   Genes: WP_000994977.1 or BD19_RS14995

22. Succinylornithine transaminase (SOTA), EC 2.6.1.81
   2-Oxoglutarate + N2-Succinyl-L-ornithine → L-glutamate + N2-Succinyl-L-glutamate 5-semialdehyde  (cytosol)
   Genes: BD19_RS14980

23. Carbamate kinase (CBMK)
   ATP + CO2 + Ammonium → ADP + Carbamoyl phosphate + 2 H+  (cytosol)
   Genes: WP_000038009.1 or BD19_RS03490 or WP_000855373.1 or BD19_RS21180 or WP_000661657.1 or WP_000240548.1 or BD19_RS22030

24. N-acetylornithine carbamoyltransferase (ACOCT), EC 2.1.3.9
   N(2)-acetyl-L-ornithine + Carbamoyl phosphate → N-Acetyl-L-citrulline + phosphate  (cytosol)
   Genes: BD19_RS08680 or BD19_RS10935 or BD19_RS03515 or WP_001088082.1 or WP_000087317.1 or WP_000098604.1

25. Creatinine iminohydrolase (CRTNIH)
   creatinine + H2O + H+ ⇌ N-Methylhydantoin + Ammonium  (cytosol)
   Genes: WP_001176295.1 or BD19_RS17040

26. L-Erythro-4-Hydroxyglutamate:2-Oxoglutarate Aminotransferase (EHGLAT), EC 2.6.1.1
   2-Oxoglutarate + erythro-4-hydroxy-L-glutamate(1-) → 4-hydroxy-2-oxoglutarate(2-) + L-glutamate  (cytosol)
   Genes: BD19_RS18850 or WP_000462681.1

27. 2-dehydro-3-deoxy-phosphogluconate aldolase (DDPGA), EC 4.1.2.14
   4-hydroxy-2-oxoglutarate(2-) ⇌ glyoxylate + Pyruvate  (cytosol)
   Genes: (BD19_RS14485 and BD19_RS14485) or BD19_RS14485

28. gamma-glutamyl-gamma aminobutyric acid dehydrogenase (GGGABADr), EC 1.2.1.-
   gamma-glutamyl-gamma-butyraldehyde + H2O + NADP+ ⇌ gamma-glutamyl-gamma aminobutyric acid + 2 H+ + NADPH  (cytosol)
   Genes: WP_001289165.1 or WP_000799949.1 or BD19_RS05785

29. Gamma-glutamyl-gamma aminobutyric acid dehydrogenase, NAD (GGGABARr), EC 1.2.1.-
   gamma-glutamyl-gamma-butyraldehyde + H2O + NAD+ ⇌ gamma-glutamyl-gamma aminobutyric acid + 2 H+ + NADH  (cytosol)
   Genes: WP_001289165.1 or BD19_RS05785 or WP_000799949.1

30. methylthioadenosine nucleosidase (MTAN), EC 3.2.2.16
   5-Methylthioadenosine + H2O → 5-Methylthio-D-ribose + Adenine  (cytosol)
   Genes: BD19_RS22785 and BD19_RS22785

31. L-ProlineNADP+ 5-oxidoreductase (P5CRyr), EC 1.5.1.2
   NADP+ + L-proline ⇌ 1-Pyrroline-5-carboxylate + 2 H+ + NADPH  (cytosol)
   Genes: BD19_RS21840 or WP_001339242.1

32. L-ProlineNAD+ 5-Oxidoreductase (PRO1x), EC 1.5.1.2, 1.5.99.8
   NAD+ + L-proline → 1-Pyrroline-5-carboxylate + 2 H+ + NADH  (cytosol)
   Genes: BD19_RS21840 or WP_001339242.1

33. Proline Dehydrogenase (PROD2), EC 1.5.-.-, 1.5.99.8
   FAD + L-proline → 1-Pyrroline-5-carboxylate + FADH2 + H+  (cytosol)
   Genes: BD19_RS12760

34. Proline dehydrogenase (trans-4-Hydroxy-L-proline) (PROD3), EC 1.5.99.8
   trans-4-hydroxy-L-proline + FAD ⇌ L-1-Pyrroline-3-hydroxy-5-carboxylate + FADH2 + H+  (cytosol)
   Genes: BD19_RS12760

35. Putrescine:putrescine 4-aminobutyltransferase (ammonia-forming) (PTRCABT)
   2 Putrescine ⇌ Homospermidine + Ammonium  (cytosol)
   Genes: WP_000197205.1 or BD19_RS02885

36. Spermidine:putrescine 4-aminobutyltransferase (PSCNABT)
   Putrescine + Spermidine ⇌ trimethylenediaminium + Homospermidine  (cytosol)
   Genes: BD19_RS02885 or WP_000197205.1

37. Putrescine Transaminase (PTRCTA), EC 2.6.1.29
   2-Oxoglutarate + Putrescine → 4-Aminobutanal + L-glutamate  (cytosol)
   Genes: WP_001297164.1 or BD19_RS07395

38. Succinylglutamate desuccinylase (SGDS), EC 3.5.1.96
   H2O + N2-Succinyl-L-glutamate → L-glutamate + Succinate  (cytosol)
   Genes: (BD19_RS15000 or WP_000368502.1) or (WP_000368502.1 or BD19_RS15000)

39. Glutathionylspermidine amidase (GSPMDA), EC 3.5.1.78
   Glutathionylspermidine + H2O → Reduced glutathione + Spermidine  (cytosol)
   Genes: BD19_RS07850

40. Glutathionylspermidine synthetase (GSPMDS), EC 6.3.1.8
   ATP + Reduced glutathione + Spermidine → ADP + Glutathionylspermidine + H+ + phosphate  (cytosol)
   Genes: BD19_RS07850

41. Spermidine acetyltransferase (SPMDAT1), EC 2.3.1.57
   Acetyl-CoA + Spermidine → N(1)-acetylspermidinium(2+) + CoA + H+  (cytosol)
   Genes: BD19_RS15990 or WP_001138584.1

42. Spermidine acetyltransferase (N8) (SPMDAT2), EC 2.3.1.57, 2.6.1.29
   Acetyl-CoA + Spermidine → CoA + H+ + N(8)-acetylspermidinium(2+)  (cytosol)
   Genes: WP_001138584.1 or BD19_RS15990